MEint885 (joshamilton/Hamilton_acI_2017): Galactose metabolism
Organism: an organism or community that the file does not name
7 reactions and 4 genes.
The model file names no subsystems; reactions are grouped by the subsystem or pathway that their identifiers have in BiGG, VMH, KEGG or MetaCyc, so a group may be only a fragment of its pathway.

reaction | equation | compartment | EC | gene rule | PMID
ATP:D-tagatose-6-phosphate 1-phosphotransferase | D-Tagatose 6-phosphate ⇌ D-Tagatose 1,6-biphosphate | cytosol | 2.7.1.11, 2.7.1.144, 2.7.1.56 | MEint885_CDS_1037 | -
rxn03838 | Manninotriose → Galactose + Melibiose | cytosol | 3.2.1.22 | MEint885_CDS_1260 | -
ATP:D-galactose 1-phosphotransferase | Galactose ⇌ D-Galactose 1-phosphate | cytosol | 2.7.1.6 | MEint885_CDS_1258 | -
UTP:alpha-D-hexose-1-phosphate uridylyltransferase | UTP + D-Galactose 1-phosphate ⇌ UDP-galactose | cytosol | 2.7.7.10 | MEint885_CDS_1259 | -
alpha-D-Glucoside glucohydrolase | Melibiose ⇌ D-Glucose + Galactose | cytosol | 3.2.1.22 | MEint885_CDS_1260 | -
a-galactosidase (stachyose) | Stachyose → Galactose + Melitose | cytosol | 3.2.1.22 | MEint885_CDS_1260 | -
Raffinose galactohydrolase | Melitose → Sucrose + Galactose | cytosol | 3.2.1.22 | MEint885_CDS_1260 | -

Genes: MEint885_CDS_1259, MEint885_CDS_1258, MEint885_CDS_1037, MEint885_CDS_1260